One subsystem of Staphylococcus aureus subsp. aureus USA300 SEED model (ModelSEED/ProjectNotebooks), a genome-scale metabolic model of Staphylococcus aureus subsp. aureus USA300: 3 reactions and 4 genes.

1. (S)-3-Hydroxybutanoyl-CoA hydro-lyase, EC 4.2.1.17
   (S)-3-Hydroxybutyryl-CoA <-> H2O + Crotonyl-CoA  (cytosol)
   Genes: peg.1835

2. Butanoyl-CoA:(acceptor) 2,3-oxidoreductase, EC 1.3.1.44
   NADH + H+ + Crotonyl-CoA -> NAD + Butyryl-CoA  (cytosol)
   Genes: (peg.1974) or (peg.1467)

3. Acetyl-CoA:formate C-acetyltransferase, EC 2.3.1.54
   Acetyl-CoA + Formate <-> CoA + Pyruvate  (cytosol)
   Genes: peg.1829

Subsystem: Butanol Biosynthesis